One subsystem of SRR9205987.asm1 (Gibbons-Lab/2021_microbiome_course_data), a genome-scale metabolic model of an organism or community that the file does not name: 5 reactions and 6 genes.
The model file names no subsystems; reactions are grouped by the subsystem or pathway that their identifiers have in BiGG, VMH, KEGG or MetaCyc, so a group may be only a fragment of its pathway.

reaction | equation | compartment | EC | gene rule | PMID
Acetyl CoA C acyltransferase  decanoyl CoA | Acetyl-CoA + Decanoyl CoA <-> 3-Oxododecanoyl-CoA + CoA | cytosol | 2.3.1.16 | - | -
Acyl CoA dehydrogenase  2 methylbutnoyl CoA | 2 2-Methylbutanoyl-CoA + O2 -> 2 Trans-2-Methylbut-2-enoyl-CoA + 2 H2O | cytosol | 1.3.99.2 | k141_60_70 | -
Acyl CoA dehydrogenase  decanoyl CoA | Decanoyl CoA + NAD+ <-> Trans-Dec-2-enoyl-CoA + H+ + NADH | cytosol | 1.3.99.3 | k141_60_70 | -
Acyl-CoA dehydrogenase (hexadecanoyl-CoA) | NAD+ + Palmitoyl-CoA (n-C16:0CoA) <-> H+ + Trans-Hexadec-2-enoyl-CoA + NADH | cytosol | - | k141_60_70 | -
B-ketoacyl synthetase (n-C14:0) | Acetyl-CoA + 17 H+ + 6 Malonyl CoA + 12 NADPH -> 6 CO2 + 7 CoA + 5 H2O + 12 NADP+ + Tetradecanoate (n-C14:0) | cytosol | 2.3.1.41 | (k141_19_54 and k141_34_33 and k141_41_2 and k141_44_57) or (k141_19_54 and k141_34_33 and k141_41_2 and k141_44_57 and k141_54_64) | -

Subsystem: Lipids